AGORA2 Escherichia coli MP021561 3: Methionine and cysteine metabolism
Organism: Escherichia coli MP021561 3
29 reactions and 40 genes.

1. homoserine O-succinyltransferase (HSST), EC 2.3.1.46
   L-homoserine + Succinyl-CoA -> CoA + O-Succinyl-L-homoserine  (cytosol)
   Genes: 1116137.3.4920.peg

2. O-succinylhomoserine lyase reversible (SHSL1r), EC 4.2.99.9
   L-cysteine + O-Succinyl-L-homoserine <-> L-cystathionine + H+ + Succinate  (cytosol)
   Genes: WP_001295694.1 or ECMP0215613_RS24450

3. cystathionine b-lyase (CYSTL), EC 4.4.1.8
   L-cystathionine + H2O -> L-homocysteine + Ammonium + Pyruvate  (cytosol)
   Genes: 1116137.3.3830_18.peg

4. Cystathionine Beta-Synthase (CYSTS), EC 4.2.1.22
   L-homocysteine + L-serine -> L-cystathionine + H2O  (cytosol)
   Genes: 1116137.3.3054_5.peg or 1116137.3.3060_5.peg

5. Methionine Synthase (METS), EC 2.1.1.13
   5-Methyltetrahydrofolate + L-homocysteine -> H+ + L-methionine + 5,6,7,8-Tetrahydrofolate  (cytosol)
   Genes: 1116137.3.4928.peg

6. Methionine Adenosyltransferase (METAT), EC 2.5.1.6
   ATP + H2O + L-methionine -> S-Adenosyl-L-methionine + phosphate + Diphosphate  (cytosol)
   Genes: ECMP0215613_RS18380 or ECMP0215613_RS28960

7. Methyltransferase (5MTHCYST), EC 2.1.1.-
   5 Methyltetrahydropteroyltri L glutamate + S-Adenosyl-L-homocysteine + H+ <-> S-Adenosyl-L-methionine + Tetrahydropteroyltri L glutamate  (cytosol)
   Genes: ECMP0215613_RS23850 or WP_000153974.1

8. S-adenosyl-L-methionine:(S)-coclaurine-N-methyltransferase (AMETCMT)
   S-Adenosyl-L-methionine + (S)-Coclaurine <-> S-Adenosyl-L-homocysteine + H+ + (S)-N-Methylcoclaurine  (cytosol)
   Genes: ECMP0215613_RS11305 or WP_001286558.1

9. S-adenosylhomocysteine nucleosidase reversible (AHCYSNS_r), EC 3.2.2.9
   S-Adenosyl-L-homocysteine + H2O <-> Adenine + S-Ribosyl-L-homocysteine  (cytosol)
   Genes: ECMP0215613_RS03825 and ECMP0215613_RS03825

10. S-ribosylhomocysteine cleavage enzyme (RHCCE), EC 4.4.1.21
   S-Ribosyl-L-homocysteine -> 4,5-dihydroxy-2,3-pentanedione + L-homocysteine  (cytosol)
   Genes: ECMP0215613_RS16690 or WP_001130211.1

11. 5 methyltetrahydropteroyltriglutamate homocysteine S methyltransferase (MTHPTGHM), EC 2.1.1.14
   5 Methyltetrahydropteroyltri L glutamate + L-homocysteine -> L-methionine + Tetrahydropteroyltri L glutamate  (cytosol)
   Genes: 1116137.3.4735_18.peg

12. methionine g lyase (METGL), EC 4.4.1.11
   H2O + L-methionine -> 2-Oxobutanoate + Methanethiol + Ammonium  (cytosol)
   Genes: ECMP0215613_RS21350

13. O-succinylhomoserine lyase (elimination), reversible (SHSL4r), EC 4.2.99.9
   H2O + O-Succinyl-L-homoserine <-> 2-Oxobutanoate + H+ + Ammonium + Succinate  (cytosol)
   Genes: WP_001295694.1 or ECMP0215613_RS24450

14. L-methionine methanethiol-lyase (METML)
   L-methionine <-> 2-Aminobut-2-enoate + Methanethiol  (cytosol)
   Genes: ECMP0215613_RS21350

15. L-methionine-S-oxide reductase, reversible (METSOXR1r), EC 1.8.4.13, 1.8.4.14
   L-Methionine Sulfoxide + Reduced thioredoxin <-> H2O + L-methionine + Oxidized thioredoxin  (cytosol)
   Genes: ECMP0215613_RS25885

16. cysteine synthase (Thiosulfate) (CYSS3r), EC 2.5.1.47
   O-Acetyl-L-serine + Reduced thioredoxin + thiosulfate(2-) <-> Acetate + L-cysteine + H+ + Sulfite + Oxidized thioredoxin  (cytosol)
   Genes: ECMP0215613_RS15465

17. Cysteine Desulfhydrase (CYSDS), EC 4.4.1.1
   L-cysteine + H2O -> Hydrogen sulfide + Ammonium + Pyruvate  (cytosol)
   Genes: ECMP0215613_RS19270 or WP_001315867.1

18. cysteine synthase (CYSS), EC 2.5.1.47
   O-Acetyl-L-serine + Hydrogen sulfide -> Acetate + L-cysteine + H+  (cytosol)
   Genes: 1116137.3.3054_5.peg or 1116137.3.3060_5.peg

19. Cysteine Transaminase (CYSTA), EC 2.6.1.1, 2.6.1.3
   2-Oxoglutarate + L-cysteine <-> L-glutamate + 3-mercaptopyruvate  (cytosol)
   Genes: WP_000612044.1

20. 2-keto-4-methylthiobutyrate transamination (UNK3), EC 2.6.1.5, 2.6.1.57
   2-keto-4-methylthiobutyrate + L-glutamate -> 2-Oxoglutarate + L-methionine  (cytosol)
   Genes: ECMP0215613_RS06020

21. 3-Mercaptopyruvate:Cyanide Sulfurtransferase (HMR_6515), EC 2.8.1.2
   3-mercaptopyruvate + Sulfite -> Pyruvate + thiosulfate(2-)  (cytosol)
   Genes: WP_001420818.1 or ECMP0215613_RS06915

22. 3-sulfolactate bisulfite-lyase (SLBSL)
   3-Sulfolactate <-> H+ + Pyruvate + Sulfite  (cytosol)
   Genes: ECMP0215613_RS12070 or WP_001237796.1

23. 3-Mercaptolactate:NAD+ Oxidoreductase (MCLOR), EC 1.1.1.27
   3-Mercaptolactate + NAD+ <-> H+ + 3-mercaptopyruvate + NADH  (cytosol)
   Genes: ECMP0215613_RS22665

24. 3-Mercaptopyruvate Sulfurtransferase (MCPST), EC 2.8.1.2
   hydrogen cyanide + 3-mercaptopyruvate -> H+ + Pyruvate + thiocyanate  (cytosol)
   Genes: ECMP0215613_RS06915 or WP_001420818.1

25. O-Acetyl-L-homoserine succinate-lyase (adding cysteine) (METB1), EC 2.5.1.48
   O-Acetyl-L-homoserine + L-cysteine -> Acetate + L-cystathionine + H+  (cytosol)
   Genes: 1116137.3.4853.peg

26. S-adenosyl-L-methionine:S-adenosyl-L-methionine 3-amino-3-carboxypropyltransferase (AMTH3A3CPT)
   3 S-Adenosyl-L-methionine <-> 3 5-Methylthioadenosine + 4 H+ + Nicotianamine  (cytosol)
   Genes: ECMP0215613_RS15465

27. RE3009C
   Phosphoadenosine phosphosulfate + Reduced thioredoxin -> 2 H+ + adenosine 3,5-bismonophosphate(4-) + Sulfite + Oxidized thioredoxin  (cytosol)
   Genes: (unknown gene and ECMP0215613_RS17095) or (WP_000526492.1 or WP_000213028.1)

28. Serine acetyltransferase (EC 2.3.1.30) (SERATi)
   Acetyl-CoA + L-serine -> O-Acetyl-L-serine + CoA  (cytosol)
   Genes: 1116137.3.4513_1.peg or 1116137.3.934_4.peg

29. L-Serine Ammonia-Lyase Ec:4.3.1.17 (r0060)
   L-serine -> Ammonium + Pyruvate  (cytosol)
   Genes: WP_000624298.1 or WP_000622115.1 or ((ECMP0215613_RS19835 or ECMP0215613_RS12895 or ECMP0215613_RS17495) and (ECMP0215613_RS19835 or ECMP0215613_RS17495 or ECMP0215613_RS12895))

Genes: ECMP0215613_RS23850, WP_000153974.1, ECMP0215613_RS03825, ECMP0215613_RS11305, WP_001286558.1, ECMP0215613_RS15465, ECMP0215613_RS19270, WP_001315867.1, 1116137.3.3054_5.peg, 1116137.3.3060_5.peg, WP_000612044.1, 1116137.3.3830_18.peg, WP_001420818.1, ECMP0215613_RS06915, 1116137.3.4920.peg, ECMP0215613_RS22665, ECMP0215613_RS18380, ECMP0215613_RS28960, 1116137.3.4853.peg, ECMP0215613_RS21350, 1116137.3.4928.peg, ECMP0215613_RS25885, 1116137.3.4735_18.peg, ECMP0215613_RS17095, WP_000526492.1, WP_000213028.1, ECMP0215613_RS16690, WP_001130211.1, 1116137.3.4513_1.peg, 1116137.3.934_4.peg, WP_001295694.1, ECMP0215613_RS24450, ECMP0215613_RS12070, WP_001237796.1, ECMP0215613_RS06020, WP_000624298.1, WP_000622115.1, ECMP0215613_RS19835, ECMP0215613_RS12895, ECMP0215613_RS17495